One subsystem of Latilactobacillus_curvatus_ELA204023_testmultiplegenomes (TheMEMOLab/SalmonMicrobialGenomeAtlas_SMGA), a genome-scale metabolic model of Latilactobacillus curvatus: 7 reactions and 4 genes.
The model file names no subsystems; reactions are grouped by the subsystem or pathway that their identifiers have in BiGG, VMH, KEGG or MetaCyc, so a group may be only a fragment of its pathway.

1. N2 Acetyl L ornithine amidohydrolase, EC 3.5.1.14, 3.5.1.16
   H2O + N2-Acetyl-L-ornithine <=> Acetate + Ornithine  (cytosol)
   Genes: Latilactobacillus_curvatus_ELA204023__testmultiplegenomes.RAST.CDS.425

2. N acetyl L citrulline amidohydrolase, EC 3.5.1.16
   H2O + Naccitr_L <=> Acetate + L-Citrulline  (cytosol)
   Genes: Latilactobacillus_curvatus_ELA204023__testmultiplegenomes.RAST.CDS.425

3. L ornithine carboxy lyase putrescine forming, EC 4.1.1.17
   H+ + Ornithine => CO2 + Putrescine  (cytosol)
   Genes: Latilactobacillus_curvatus_ELA204023__testmultiplegenomes.RAST.CDS.38

4. L Proline NAD plus 5 oxidoreductase, EC 1.5.1.2
   NAD+ + L-Proline <=> 2 H+ + NADH + 1-Pyrroline-5-carboxylate  (cytosol)
   Genes: Latilactobacillus_curvatus_ELA204023__testmultiplegenomes.RAST.CDS.1779

5. L Proline NADP plus 5 oxidoreductase, EC 1.5.1.2
   NADP+ + L-Proline <=> 2 H+ + NADPH + 1-Pyrroline-5-carboxylate  (cytosol)
   Genes: Latilactobacillus_curvatus_ELA204023__testmultiplegenomes.RAST.CDS.1779

6. Creatinine iminohydrolase, EC 3.5.4.1, 3.5.4.21
   H2O + H+ + Creatinine <=> Ammonium + methhydntn  (cytosol)
   Genes: Latilactobacillus_curvatus_ELA204023__testmultiplegenomes.RAST.CDS.1347

7. R03314
   L-Glutamate 5-semialdehyde => H2O + H+ + 1-Pyrroline-5-carboxylate  (cytosol)
   Genes: unknown gene

Subsystem: Arginine and proline metabolism